Path2Models BMID000000142541: Cysteine and methionine metabolism
Organism: Blattabacterium sp. (Blatta orientalis) str. Tarazona
18 reactions and 8 genes.
The model assigns no subsystems; reactions are grouped by the KEGG pathway of their KEGG reaction, so a group may be only a fragment of its pathway. Arrows are two-way because the pipeline did not curate directions.

1. ATP:L-aspartate 4-phosphotransferase, EC 2.7.2.4
   ATP + L-aspartate(1-) <-> 4-phosphonato-L-aspartic acid(2-) + ADP  (intracellular)
   Genes: BLBBOR_498

2. L-Aspartate-4-semialdehyde:NADP+ oxidoreductase (phosphorylating), EC 1.2.1.11
   H(+) + 4-phosphonato-L-aspartic acid(2-) + NADPH <-> L-aspartate 4-semialdehyde + NADP(+) + phosphate  (intracellular)
   Genes: BLBBOR_298

3. L-Homoserine:NAD+ oxidoreductase, EC 1.1.1.3
   H(+) + NADH(2-) + L-aspartate 4-semialdehyde <-> L-homoserine zwitterion + NAD(+)  (intracellular)
   Genes: BLBBOR_498

4. L-homoserine:NADP+ oxidoreductase, EC 1.1.1.3
   H(+) + L-aspartate 4-semialdehyde + NADPH <-> L-homoserine zwitterion + NADP(+)  (intracellular)
   Genes: BLBBOR_498

5. L-cystathionine L-homocysteine-lyase (deaminating; pyruvate-forming), EC 4.4.1.8
   H2O + L-cystathionine dizwitterion <-> homocysteine zwitterion + NH4(+) + pyruvate  (intracellular)
   Genes: BLBBOR_564

6. 5-Methyltetrahydropteroyltri-L-glutamate:L-homocysteine S-methyltransferase, EC 2.1.1.14
   homocysteine zwitterion + 5-methyltetrahydropteroyltri-L-glutamate(4-) <-> tetrahydropteroyltri-L-glutamate(4-) + L-methionine zwitterion  (intracellular)
   Genes: BLBBOR_116

7. ATP:L-methionine S-adenosyltransferase, EC 2.5.1.6
   H2O + ATP + L-methionine zwitterion <-> diphosphate(3-) + S-adenosyl-L-methionine + phosphate  (intracellular)
   Genes: BLBBOR_344

8. S-Adenosyl-L-methionine:L-homocysteine S-methyltransferase, EC 2.1.1.-, 2.1.1.10
   H(+) + S-adenosyl-L-homocysteine + L-methionine zwitterion <-> homocysteine zwitterion + S-adenosyl-L-methionine  (intracellular)
   Genes: BLBBOR_116

9. 5-Methyltetrahydrofolate:L-homocysteine S-methyltransferase, EC 2.1.1.13, 2.1.1.14
   L-methionine zwitterion + (6S)-5,6,7,8-tetrahydrofolate <-> homocysteine zwitterion + 5-methyltetrahydrofolate(2-)  (intracellular)
   Genes: BLBBOR_116

10. Trimethylaminoacetate:L-homosysteine S-methyltransferase, EC 2.1.1.5
   homocysteine zwitterion + betaine <-> N,N-dimethylglycine zwitterion + L-methionine zwitterion  (intracellular)
   Genes: BLBBOR_116

11. L-Cystine L-Cysteine-lyase (deaminating), EC 4.4.1.1, 4.4.1.8
   H2O + L-cystine zwitterion <-> NH4(+) + pyruvate + 3-disulfanyl-L-alanine zwitterion  (intracellular)
   Genes: BLBBOR_564

12. L-Cysteine hydrogen-sulfide-lyase (deaminating; pyruvate-forming), EC 4.1.99.1, 4.4.1.1, 4.4.1.8
   H2O + L-cysteine zwitterion <-> H(+) + NH4(+) + pyruvate + hydrogen sulfide  (intracellular)
   Genes: BLBBOR_564

13. O3-acetyl-L-serine:hydrogen-sulfide 2-amino-2-carboxyethyltransferase, EC 2.5.1.47, 2.5.1.49, 2.5.1.65, 4.2.99.8
   acetate + L-cysteine zwitterion <-> O-acetyl-L-serine zwitterion + hydrogen sulfide  (intracellular)
   Genes: BLBBOR_278

14. acetyl-CoA:L-serine O-acetyltransferase, EC 2.3.1.30
   CoA + O-acetyl-L-serine zwitterion <-> acetyl-CoA(4-) + L-serine  (intracellular)
   Genes: BLBBOR_277

15. L-cysteate:2-oxoglutarate aminotransferase, EC 2.6.1.1
   2-oxoglutarate + L-cysteate(1-) <-> 3-sulfonatopyruvate(2-) + L-glutamate  (intracellular)
   Genes: BLBBOR_354

16. 3-sulfino-L-alanine:2-oxoglutarate aminotransferase, EC 2.6.1.-, 2.6.1.1
   2-oxoglutarate + 3-sulfino-L-alanine <-> 3-sulfinyl-pyruvate + L-glutamate  (intracellular)
   Genes: BLBBOR_354

17. L-Cysteine:2-oxoglutarate aminotransferase, EC 2.6.1.1, 2.6.1.3
   2-oxoglutarate + L-cysteine zwitterion <-> 3-mercaptopyruvate + L-glutamate  (intracellular)
   Genes: BLBBOR_354

18. L-cysteine:2-oxoglutarate aminotransferase, EC 2.6.1.1
   2-oxoglutarate + L-cysteine zwitterion <-> 3-mercaptopyruvate + glutamate(1-)  (intracellular)
   Genes: BLBBOR_354

Genes: BLBBOR_498, BLBBOR_298, BLBBOR_564, BLBBOR_116, BLBBOR_344, BLBBOR_278, BLBBOR_277, BLBBOR_354